Cardiolipin Biosynthesis CL(i-12:0/13:0/18:0/a-21:0) (SMP0227975)

Organism: Homo sapiens
Category: Metabolite Pathway / Metabolic

Summary:
Cardiolipin (CL) is an important component of the inner mitochondrial membrane where it constitutes about 20% of the total lipid composition. It is essential for the optimal function of numerous enzymes that are involved in mitochondrial energy metabolism (Wikipedia). Cardiolipin biosynthesis occurs mainly in the mitochondria, but there also exists an alternative synthesis route for CDP-diacylglycerol that takes place in the endoplasmic reticulum. This second route may supplement this pathway. All membrane-localized enzymes are coloured dark green in the image. First, dihydroxyacetone phosphate (or glycerone phosphate) from glycolysis is used by the cytosolic enzyme glycerol-3-phosphate dehydrogenase [NAD(+)] to synthesize sn-glycerol 3-phosphate. Second, the mitochondrial outer membrane enzyme glycerol-3-phosphate acyltransferase esterifies an acyl-group to the sn-1 position of sn-glycerol 3-phosphate to form 1-acyl-sn-glycerol 3-phosphate (lysophosphatidic acid or LPA). Third, the enzyme 1-acyl-sn-glycerol-3-phosphate acyltransferase converts LPA into phosphatidic acid (PA or 1,2-diacyl-sn-glycerol 3-phosphate) by esterifying an acyl-group to the sn-2 position of the glycerol backbone. PA is then transferred to the inner mitochondrial membrane to continue cardiolipin synthesis. Fourth, magnesium-dependent phosphatidate cytidylyltransferase catalyzes the conversion of PA into CDP-diacylglycerol. Fifth, CDP-diacylglycerol--glycerol-3-phosphate 3-phosphatidyltransferase synthesizes phosphatidylglycerophosphate (PGP). Sixth, phosphatidylglycerophosphatase and protein-tyrosine phosphatase dephosphorylates PGP to form phosphatidylglycerol (PG). Last, cardiolipin synthase catalyzes the synthesis of cardiolipin by transferring a phosphatidyl group from a second CDP-diacylglycerol to PG. It requires a divalent metal cation cofactor.

Reactions among these elements:
1. Dihydroxyacetone phosphate + NADH => Glycerol 3-phosphate + NAD; catalyst: Glycerol-3-phosphate dehydrogenase [NAD(+)], cytoplasmic (GPD1)
2. Isododecanoyl-CoA + Glycerol 3-phosphate => Coenzyme A + LysoPA(i-12:0/0:0); catalyst: Glycerol-3-phosphate acyltransferase (GPAM)

Proteins:
Glycerol-3-phosphate dehydrogenase [NAD(+)], cytoplasmic (GPD1, P21695); 1-Acyl-sn-glycerol-3-phosphate acyltransferase epsilon (AGPAT5, Q9NUQ2); Phosphatidate cytidylyltransferase 2 (CDS2, O95674); CDP-diacylglycerol--glycerol-3-phosphate 3-phosphatidyltransferase, mitochondrial (PGS1, Q32NB8); Phosphatidylglycerophosphatase and protein-tyrosine phosphatase 1 (PTPMT1, Q8WUK0); Cardiolipin synthase (CRLS1, Q9UJA2); Glycerol-3-phosphate acyltransferase

Genes in the diagram:
GPAM

Metabolites:
Coenzyme A; Cytidine monophosphate; Cytidine triphosphate; Dihydroxyacetone phosphate; Glycerol 3-phosphate; Hydrogen Ion; Isododecanoyl-CoA; LysoPA(i-12:0/0:0); NAD; NADH; PG(16:0/16:0); Phosphate; Pyrophosphate; Tridecanoyl-CoA; Water

References:
PMID 16678169, PMID 21173190, PMID 22409430, PMID 16460752, PMID 24549054, PMID 7772607, PMID 14702039, PMID 17974005